Alternate Carbon Metabolism in Tetragenococcus halophilus NBRC 12172
Subsystem of KBase model GCF_000283615.1, a genome-scale metabolic model of Tetragenococcus halophilus NBRC 12172. It holds 7 reactions and 12 genes.
The model file names no subsystems; reactions are grouped by the subsystem or pathway that their identifiers have in BiGG, VMH, KEGG or MetaCyc, so a group may be only a fragment of its pathway.

- Acetyl-CoA + Maltose => CoA + Acetyl-maltose in the cytosol. Acetyl-CoA:maltose O-acetyltransferase (EC 2.3.1.79), encoded by TEH_RS04900 and TEH_RS10710.
- NAD + D-mannitol-1-phosphate <=> NADH + H+ + D-fructose-6-phosphate in the cytosol. D-Mannitol-1-phosphate:NAD+ 5-oxidoreductase (EC 1.1.1.17), encoded by TEH_RS01610.
- H2O + Arbutin-6P <=> D-glucose-6-phosphate + Quinol in the cytosol. Arbutin 6-phosphate glucohydrolase (EC 3.2.1.86), encoded by TEH_RS05995 and TEH_RS02465 and TEH_RS05310 and TEH_RS08300 and TEH_RS02295 and TEH_RS02835 and TEH_RS09905 and TEH_RS03400.
- Glycolate + Ubiquinone-8 <=> Glyoxalate + Ubiquinol-8 in the cytosol. Glycolate oxidase, encoded by TEH_RS05785.
- Glycolate + Menaquinone 8 => Glyoxalate + Menaquinol 8 in the cytosol. Glycolate oxidase, encoded by TEH_RS05785.
- Glycolate + 2-Demethylmenaquinone 8 => Glyoxalate + 2-Demethylmenaquinol 8 in the cytosol. Glycolate oxidase, encoded by TEH_RS05785.
- CO2 + 2 NH3 + Ureidoglycolate => 2 H2O + 2 H+ + Allantoate in the cytosol. allantoate amidohydrolase (EC 3.5.3.9), no gene assigned.